Buchnera_aphidicola_str._APS_(Acyrthosiphon_pisum)_SEED_model (dengxiao01/model_contorl): Histidine metabolism
Organism: Buchnera aphidicola str. APS (Acyrthosiphon pisum)
11 reactions and 9 genes.
The model file names no subsystems; reactions are grouped by the subsystem or pathway that their identifiers have in BiGG, VMH, KEGG or MetaCyc, so a group may be only a fragment of its pathway.

1. mnxr103169c3, EC 5.3.1.16
   1-(5-phospho-beta-D-ribosyl)-5-[(5-phospho-beta-D-ribosylamino)methylideneamino]imidazole-4-carboxamide <=> 5-[(5-phospho-1-deoxy-D-ribulos-1-ylimino)methylamino]-1-(5-phospho-beta-D-ribosyl)imidazole-4-carboxamide  (cytoplasm)
   Genes: peg.105

2. mnxr188249c3, EC 2.4.2.-, 4.1.3.-, 4.3.2.10
   5-[(5-phospho-1-deoxy-D-ribulos-1-ylimino)methylamino]-1-(5-phospho-beta-D-ribosyl)imidazole-4-carboxamide + L-glutamine => 5-amino-1-(5-phospho-beta-D-ribosyl)imidazole-4-carboxamide + D-erythro-1-(imidazol-4-yl)glycerol 3-phosphate + H(+) + L-glutamate  (cytoplasm)
   Genes: peg.104 and peg.106

3. mnxr100813c3, EC 4.2.1.19
   D-erythro-1-(imidazol-4-yl)glycerol 3-phosphate => 3-(imidazol-4-yl)-2-oxopropyl phosphate + H2O  (cytoplasm)
   Genes: peg.103

4. mnxr95852c3, EC 2.6.1.9
   3-(imidazol-4-yl)-2-oxopropyl phosphate + L-glutamate <=> L-histidinol phosphate + 2-oxoglutarate  (cytoplasm)
   Genes: peg.102

5. mnxr100642c3, EC 3.1.3.15
   L-histidinol phosphate + H2O => L-histidinol + phosphate  (cytoplasm)
   Genes: peg.103

6. mnxr147964c3, EC 1.1.1.23
   NADH + H(+) + L-histidinal <=> L-histidinol + NAD(+)  (cytoplasm)
   Genes: peg.101

7. mnxr147168c3, EC 1.1.1.23
   NADH + L-histidine + 2 H(+) <=> L-histidinal + NAD(+) + H2O  (cytoplasm)
   Genes: peg.101

8. mnxr146119c3, EC 3.5.4.19
   1-(5-phospho-beta-D-ribosyl)-5-[(5-phospho-beta-D-ribosylamino)methylideneamino]imidazole-4-carboxamide <=> 1-(5-phospho-beta-D-ribosyl)-5'-AMP + H2O  (cytoplasm)
   Genes: peg.107

9. mnxr189826c3, EC 2.7.6.1
   alpha-D-ribose 5-phosphate + ATP <=> 5-phospho-alpha-D-ribose 1-diphosphate + 3 H(+) + AMP  (cytoplasm)
   Genes: peg.168

10. mnxr153057c3, EC 2.4.2.17
   5-phospho-alpha-D-ribose 1-diphosphate + ATP => diphosphate + 1-(5-phospho-beta-D-ribosyl)-ATP  (cytoplasm)
   Genes: peg.100

11. mnxr146121c3, EC 3.6.1.31
   1-(5-phospho-beta-D-ribosyl)-ATP + H2O => diphosphate + H(+) + 1-(5-phospho-beta-D-ribosyl)-5'-AMP  (cytoplasm)
   Genes: peg.107

Genes: peg.103, peg.105, peg.107, peg.101, peg.100, peg.104, peg.106, peg.168, peg.102